Cardiolipin Biosynthesis CL(i-13:0/i-21:0/a-17:0/a-17:0) (SMP0059899, PW060845)

Organism: Homo sapiens
Category: Disease

Description:
Cardiolipin (CL) is an important component of the inner mitochondrial membrane where it constitutes about 20% of the total lipid composition. It is essential for the optimal function of numerous enzymes that are involved in mitochondrial energy metabolism. (Wikipedia) Cardiolipin biosynthesis occurs mainly in the mitochondria, but there also exists an alternative synthesis route for CDP-diacylglycerol that takes place in the endoplasmic reticulum. This second route may supplement this pathway. All membrane-localized enzymes are coloured dark green in the image. First, dihydroxyacetone phosphate (or glycerone phosphate) from glycolysis is used by the cytosolic enzyme glycerol-3-phosphate dehydrogenase [NAD(+)] to synthesize sn-glycerol 3-phosphate. Second, the mitochondrial outer membrane enzyme glycerol-3-phosphate acyltransferase esterifies an acyl-group to the sn-1 position of sn-glycerol 3-phosphate to form 1-acyl-sn-glycerol 3-phosphate (lysophosphatidic acid or LPA). Third, the enzyme 1-acyl-sn-glycerol-3-phosphate acyltransferase converts LPA into phosphatidic acid (PA or 1,2-diacyl-sn-glycerol 3-phosphate) by esterifying an acyl-group to the sn-2 position of the glycerol backbone. PA is then transferred to the inner mitochondrial membrane to continue cardiolipin synthesis. Fourth, magnesium-dependent phosphatidate cytidylyltransferase catalyzes the conversion of PA into CDP-diacylglycerol. Fifth, CDP-diacylglycerol--glycerol-3-phosphate 3-phosphatidyltransferase synthesizes phosphatidylglycerophosphate (PGP). Sixth, phosphatidylglycerophosphatase and protein-tyrosine phosphatase dephosphorylates PGP to form phosphatidylglycerol (PG). Last, cardiolipin synthase catalyzes the synthesis of cardiolipin by transferring a phosphatidyl group from a second CDP-diacylglycerol to PG. It requires a divalent metal cation cofactor. Newly synthesized cardiolipins undergo remodeling, a process carried out by the enzyme tafazzin. A mutated tafazzin gene disrupts this post-synthetic remodeling and causes Barth syndrome (BTHS), an X-linked human disease (PMID: 16973164). BTHS patients seem to lack acyl specificity and consequently, many potential cardiolipin species can exist (PMID: 16226238).

Proteins:
Phosphatidate cytidylyltransferase 2 (CDS2, O95674); Cardiolipin synthase (CRLS1, Q9UJA2); CDP-diacylglycerol--glycerol-3-phosphate 3-phosphatidyltransferase, mitochondrial (PGS1, Q32NB8); Glycerol-3-phosphate acyltransferase 1, mitochondrial (GPAM, Q9HCL2); Glycerol-3-phosphate dehydrogenase [NAD(+)], cytoplasmic (GPD1, P21695); Phosphatidylglycerophosphatase and protein-tyrosine phosphatase 1 (PTPMT1, Q8WUK0); 1-acyl-sn-glycerol-3-phosphate acyltransferase epsilon (AGPAT5, Q9NUQ2)

Metabolites:
CDP-DG(a-17:0/a-17:0); CDP-DG(i-13:0/i-21:0); CL(i-13:0/i-21:0/a-17:0/a-17:0); Coenzyme A; Cytidine monophosphate; Cytidine triphosphate; Dihydroxyacetone phosphate; Glycerol 3-phosphate; Hydrogen Ion; Isoheneicosanoyl-CoA; Isotridecanoyl-CoA; LPA(i-13:0/0:0); NAD; NADH; PA(i-13:0/i-21:0); PG(i-13:0/i-21:0); PGP(i-13:0/i-21:0); Phosphate; Pyrophosphate; Water

Reactions:
1. NADH + Dihydroxyacetone phosphate + Hydrogen Ion => NAD + Glycerol 3-phosphate; catalysed by Glycerol-3-phosphate dehydrogenase [NAD(+)], cytoplasmic (GPD1)
2. Isotridecanoyl-CoA + Glycerol 3-phosphate => Coenzyme A + LPA(i-13:0/0:0); catalysed by Glycerol-3-phosphate acyltransferase 1, mitochondrial (GPAM)
3. LPA(i-13:0/0:0) + Isoheneicosanoyl-CoA => Coenzyme A + PA(i-13:0/i-21:0); catalysed by 1-acyl-sn-glycerol-3-phosphate acyltransferase epsilon (AGPAT5)
4. Cytidine triphosphate + PA(i-13:0/i-21:0) => CDP-DG(i-13:0/i-21:0) + Pyrophosphate; catalysed by Phosphatidate cytidylyltransferase 2 (CDS2); EC 2.7.7.41
5. CDP-DG(i-13:0/i-21:0) + Glycerol 3-phosphate => Cytidine monophosphate + PGP(i-13:0/i-21:0); catalysed by CDP-diacylglycerol--glycerol-3-phosphate 3-phosphatidyltransferase, mitochondrial (PGS1); EC 2.7.8.5
6. PGP(i-13:0/i-21:0) + Water => PG(i-13:0/i-21:0) + Phosphate; catalysed by Phosphatidylglycerophosphatase and protein-tyrosine phosphatase 1 (PTPMT1)
7. PG(i-13:0/i-21:0) + CDP-DG(a-17:0/a-17:0) => Cytidine monophosphate + CL(i-13:0/i-21:0/a-17:0/a-17:0); catalysed by Cardiolipin synthase (CRLS1)

Linked pathways:
Glycolysis via Dihydroxyacetone phosphate

References:
PMID 16678169, PMID 21173190, PMID 22409430, PMID 18238778, PMID 16460752, PMID 24549054, PMID 7772607, PMID 14702039, PMID 17974005